A KEGG organism pathway
Organism: Plasmodium falciparum Dd2 (Eukaryotes > Protists > Alveolates > Apicomplexans)
Projected from a reference pathway through KEGG orthologs, so not all of it need apply to this organism.

Interactions and regulation (reference wiring, genes placed by orthology):
PFDG_04748 [RAN]/PFDG_05347 [RAN] binds PFDG_04121 [XPO1].

Genes:
PFDG_04212: hypothetical protein [K22544; EC 3.1.5.-]
PFDG_02894: hypothetical protein similar to histone acetyltransferase [K06062; EC 2.3.1.48]
PFDG_02089: hypothetical protein similar to transcription factor [K15171]
PFDG_03519: hypothetical protein [K15172]
PFDG_04121: hypothetical protein [K14290]
PFDG_04748: GTP-binding nuclear protein GSP1/CNR1 [K07936]
PFDG_05347: conserved hypothetical protein [K07936]
PFDG_03419: hypothetical protein similar to ATPase [K12196]

The pathway described above: Viral life cycle - HIV-1 - Plasmodium falciparum Dd2
KEGG pathway pfd03250
Class: Genetic Information Processing > Information processing in viruses
